One subsystem of Model Exported from COBRA Toolbox (emilpaulitz/PCM), a genome-scale metabolic model of an organism or community that the file does not name: 4 reactions and 33 genes.

1. 2-oxoadipate dehydrogenase complex, EC 1.2.1.-
   NAD+ + CoA + 3 H+, proton + 2-Oxoadipate -> NADH + CO2, carbon dioxide + Glutaryl-CoA  (chloroplast)
   Genes: lcl_NC_045141.1_prot_XP_031484566.1_2090 or lcl_NC_045144.1_prot_XP_031490234.1_1120 or lcl_NC_045146.1_prot_XP_031495443.1_788 or lcl_NC_045149.1_prot_XP_031503288.1_1437
   Note: Imported from aragem model, gpr from Uniprot

2. rxn01931, EC 4.1.1.-
   3-Hydroxyanthranilate -> CO2, carbon dioxide + 2-Aminophenol  (chloroplast)
   Genes: rbcL_GeneID:67273251_ribulose
   Note: Imported from aragem model, gpr from Uniprot

3. indole-3-acetamide amidohydrolase, EC 3.5.1.4
   H2O, water + H+, proton + (Indol-3-yl)acetamide -> Ammonia + Indole-3-acetate  (chloroplast)
   Genes: GRMZM2G022192_T01.CDS or GRMZM5G819320_T01.CDS or GRMZM2G022192_T03.CDS or GRMZM5G819320_T02.CDS or GRMZM2G022192_T02.CDS or GRMZM2G443495_T02.CDS or GRMZM2G053466_T07.CDS or GRMZM2G169087_T01.CDS or GRMZM2G117614_T01.CDS or GRMZM2G053466_T08.CDS or GRMZM2G117614_T04.CDS or GRMZM2G111309_T01.CDS or GRMZM2G053466_T04.CDS or GRMZM2G443495_T04.CDS or GRMZM2G443495_T05.CDS or GRMZM2G159542_T02.CDS or GRMZM2G117614_T03.CDS or GRMZM2G443495_T01.CDS or GRMZM2G053466_T03.CDS or GRMZM2G159542_T01.CDS or GRMZM2G053466_T01.CDS or GRMZM2G053466_T02.CDS or GRMZM2G103825_T01.CDS or GRMZM2G023023_T01.CDS or GRMZM2G053466_T06.CDS or GRMZM2G443495_T03.CDS or GRMZM2G117614_T02.CDS or GRMZM2G053466_T05.CDS
   Note: Evidence and GPR from Uniprot or BRENDA

4. 5-hydroxyindoleacetaldehyde:oxygen oxidoreductase, EC 1.2.3.1
   H2O, water + O2, oxygen + 5-Hydroxyindoleacetaldehyde -> Hydrogen peroxide + 5-Hydroxyindoleacetate  (chloroplast)
   Genes: unknown gene
   Note: Evidence and GPR from Uniprot or BRENDA

Subsystem: Tryptophan metabolism